AGORA2 Acinetobacter baumannii AB TG2026: Methionine and cysteine metabolism
Organism: Acinetobacter baumannii AB TG2026
22 reactions and 25 genes.

1. O-Acetyl-L-homoserine acetate-lyase, EC 2.5.1.49
   O-Acetyl-L-homoserine + Reduced thioredoxin + thiosulfate(2-) ⇌ Acetate + proton + L-homocysteine + Sulfite + Oxidized thioredoxin  (cytosol)
   Genes: B774_RS0103865 or B774_RS0111660

2. cysteine synthase (Thiosulfate), EC 2.5.1.47
   O-Acetyl-L-serine + Reduced thioredoxin + thiosulfate(2-) ⇌ Acetate + L-cysteine + proton + Sulfite + Oxidized thioredoxin  (cytosol)
   Genes: B774_RS0117245

3. Cysteine Desulfhydrase, EC 4.4.1.1
   L-cysteine + Water → Hydrogen sulfide + Ammonium + Pyruvate  (cytosol)
   Genes: B774_RS0100490

4. O-acetylhomoserine (thiol)-lyase, EC 2.5.1.49
   O-Acetyl-L-homoserine + Hydrogen sulfide → Acetate + proton + L-homocysteine  (cytosol)
   Genes: 1221277.3.2094.peg or 1221277.3.697.peg

5. Adenosylhomocysteinase, EC 3.3.1.1
   S-Adenosyl-L-homocysteine + Water ⇌ Adenosine + L-homocysteine  (cytosol)
   Genes: B774_RS0107615

6. Cystathionine Beta-Synthase, EC 4.2.1.22
   L-homocysteine + L-serine → L-cystathionine + Water  (cytosol)
   Genes: 1221277.3.2345_7.peg or 1221277.3.3089_5.peg

7. cystathionine b-lyase, EC 4.4.1.8
   L-cystathionine + Water → L-homocysteine + Ammonium + Pyruvate  (cytosol)
   Genes: 1221277.3.93_18.peg

8. homocysteine S-methyltransferase, EC 2.1.1.10
   S-Adenosyl-L-methionine + L-homocysteine → S-Adenosyl-L-homocysteine + proton + L-methionine  (cytosol)
   Genes: 1221277.3.3784.peg

9. Methyltransferase, EC 2.1.1.-
   5 Methyltetrahydropteroyltri L glutamate + S-Adenosyl-L-homocysteine + proton ⇌ S-Adenosyl-L-methionine + Tetrahydropteroyltri L glutamate  (cytosol)
   Genes: B774_RS0102560

10. S-adenosylhomocysteine nucleosidase reversible, EC 3.2.2.9
   S-Adenosyl-L-homocysteine + Water ⇌ Adenine + S-Ribosyl-L-homocysteine  (cytosol)
   Genes: B774_RS0115320 and B774_RS0115320

11. Methionine Adenosyltransferase, EC 2.5.1.6
   ATP + Water + L-methionine → S-Adenosyl-L-methionine + hydrogenphosphate + Diphosphate  (cytosol)
   Genes: B774_RS0105650

12. L-methionine-S-oxide reductase, reversible, EC 1.8.4.13, 1.8.4.14
   L-Methionine Sulfoxide + Reduced thioredoxin ⇌ Water + L-methionine + Oxidized thioredoxin  (cytosol)
   Genes: B774_RS0112430

13. Homocysteine Methyltransferase, EC 2.1.1.10
   L-homocysteine + S-Methyl-L-methionine → proton + 2 L-methionine  (cytosol)
   Genes: B774_RS0121525

14. Methionine Synthase, EC 2.1.1.13
   5-Methyltetrahydrofolate + L-homocysteine → proton + L-methionine + 5,6,7,8-Tetrahydrofolate  (cytosol)
   Genes: 1221277.3.3735.peg

15. 5 methyltetrahydropteroyltriglutamate homocysteine S methyltransferase, EC 2.1.1.14
   5 Methyltetrahydropteroyltri L glutamate + L-homocysteine → L-methionine + Tetrahydropteroyltri L glutamate  (cytosol)
   Genes: 1221277.3.456_18.peg

16. cysteine synthase, EC 2.5.1.47
   O-Acetyl-L-serine + Hydrogen sulfide → Acetate + L-cysteine + proton  (cytosol)
   Genes: 1221277.3.2345_7.peg or 1221277.3.3089_5.peg

17. O-succinylhomoserine lyase (H2S), irreversible, EC 4.2.99.9
   Hydrogen sulfide + O-Succinyl-L-homoserine → proton + L-homocysteine + Succinate  (cytosol)
   Genes: B774_RS0111660 or B774_RS0103865

18. homoserine O-succinyltransferase, EC 2.3.1.46
   L-homoserine + Succinyl-CoA → Coenzyme A + O-Succinyl-L-homoserine  (cytosol)
   Genes: 1221277.3.2246.peg

19. RE3009C
   Phosphoadenosine phosphosulfate + Reduced thioredoxin → 2 proton + adenosine 3,5-bismonophosphate(4-) + Sulfite + Oxidized thioredoxin  (cytosol)
   Genes: (B774_RS0109410 or B774_RS0106140) and B774_RS0109410

20. Serine acetyltransferase (EC 2.3.1.30)
   Acetyl-CoA + L-serine → O-Acetyl-L-serine + Coenzyme A  (cytosol)
   Genes: 1221277.3.1883_1.peg or 1221277.3.3324_1.peg

21. 2-keto-4-methylthiobutyrate transamination, EC 2.6.1.5, 2.6.1.57
   2-keto-4-methylthiobutyrate + L-glutamate → 2-Oxoglutarate + L-methionine  (cytosol)
   Genes: B774_RS0101670

22. L-Serine Ammonia-Lyase Ec:4.3.1.17
   L-serine → Ammonium + Pyruvate  (cytosol)
   Genes: B774_RS0119825 and B774_RS0119825